Glycine and Serine Metabolism in Hoeflea olei JC234
Subsystem of EMBL GEMs Hoeflea olei JC234, a genome-scale metabolic model of Hoeflea olei JC234. It holds 9 reactions and 13 genes.
The model file names no subsystems; reactions are grouped by the subsystem or pathway that their identifiers have in BiGG, VMH, KEGG or MetaCyc, so a group may be only a fragment of its pathway.

1. D-serine dehydrogenase (DSERDHr)
   NADP+ + D-Serine ⇌ 2-Aminomalonate semialdehyde + H+ + NADPH  (cytosol)
   Genes: WP_066177741.1

2. L-serine dehydrogenase (LSERDHr), EC 1.1.1.276
   NADP+ + L-Serine ⇌ 2-Aminomalonate semialdehyde + H+ + NADPH  (cytosol)
   Genes: WP_066177741.1

3. Phosphoglycerate dehydrogenase (PGCD), EC 1.1.1.95
   3-Phospho-D-glycerate + NAD+ → 3-Phosphohydroxypyruvate + H+ + NADH  (cytosol)
   Genes: WP_066173698.1 or WP_066174687.1 or WP_066176710.1 or WP_066176806.1 or WP_066183290.1

4. Phosphoserine transaminase (PSERT), EC 2.6.1.52
   3-Phosphohydroxypyruvate + L-Glutamate → 2-Oxoglutarate + O-Phospho-L-serine  (cytosol)
   Genes: WP_066173701.1

5. Phosphoserine phosphatase (L-serine) (PSP_L), EC 3.1.3.3
   H2O + O-Phospho-L-serine → Phosphate + L-Serine  (cytosol)
   Genes: WP_066183688.1

6. Glycine hydroxymethyltransferase, reversible (GHMT2r), EC 2.1.2.1
   L-Serine + 5,6,7,8-Tetrahydrofolate ⇌ Glycine + H2O + 5,10-Methylenetetrahydrofolate  (cytosol)
   Genes: WP_066181623.1 or WP_066183176.1

7. Glycine C-acetyltransferase (GLYAT), EC 2.3.1.37
   Acetyl-CoA + Glycine ⇌ L-2-Amino-3-oxobutanoate + CoA  (cytosol)

8. L-serine deaminase (SERD_L), EC 4.3.1.19
   L-Serine → Ammonium + Pyruvate  (cytosol)
   Genes: WP_066181120.1 or WP_066182812.1 or WP_066184032.1

9. D-serine deaminase (SERD_D), EC 4.3.1.18
   D-Serine → Ammonium + Pyruvate  (cytosol)
   Genes: WP_066181120.1

Genes: WP_066177741.1, WP_066181623.1, WP_066183176.1, WP_066173698.1, WP_066174687.1, WP_066176710.1, WP_066176806.1, WP_066183290.1, WP_066173701.1, WP_066183688.1, WP_066181120.1, WP_066182812.1, WP_066184032.1